A KEGG organism pathway
Organism: Shewanella sp. LZH-2 (Prokaryotes > Bacteria > other Gammaproteobacteria > Shewanella)
Derived from the reference map by orthology, which does not show that the pathway is active here.
Only part of this genome's gene assignments is listed here.

Interactions and regulation (reference wiring, genes placed by orthology)
* D-Glucose is linked to the complex of crr + JM642_13420 [ptsG] (relation type not given).
* The complex of crr + JM642_13420 [ptsG] is linked to D-Glucose 6-phosphate (relation type not given).
* Maltose/D-Glucose is linked to crr (relation type not given).
* crr is linked to Maltose 6'-phosphate/D-Glucose 6-phosphate (relation type not given).
* Arbutin/Salicin/Cellobiose is linked to crr (relation type not given).
* crr is linked to Arbutin 6-phosphate/Salicin 6-phosphate/6-Phospho-beta-D-glucosyl-(1,4)-D-glucose (relation type not given).
* Nitrogen is linked to ptsN (relation type not given).
* alpha,alpha-Trehalose is linked to crr (relation type not given).
* crr is linked to alpha,alpha'-Trehalose 6-phosphate (relation type not given).
* N-Acetylmuramate is linked to crr (relation type not given).
* crr is linked to N-Acetylmuramic acid 6-phosphate (relation type not given).

Genes
* crr (JM642_09175): sugar PTS system EIIA component [K02777; EC 2.7.1.-]
* JM642_13420: PTS transporter subunit EIIC [K02779; EC 2.7.1.199]
* ptsN (JM642_03645): nitrogen PTS system EIIA component [K02806; EC 2.7.1.-]
* ptsP (JM642_09180): phosphoenolpyruvate-protein phosphotransferase (PTS system enzyme I) [K08483; EC 2.7.3.9]
* ptsP (JM642_14640): phosphotransferase system, enzyme I, PtsP [K08484; EC 2.7.3.9]

This pathway is Phosphotransferase system (PTS) - Shewanella sp. LZH-2.
KEGG pathway shel02060
Class: Environmental Information Processing > Membrane transport
